1950477.0 (lanl/friendlyNets): Pantothenate and CoA biosynthesis
Organism: Bacteroidales bacterium UBA3289
8 reactions and 6 genes.
The model file names no subsystems; reactions are grouped by the subsystem or pathway that their identifiers have in BiGG, VMH, KEGG or MetaCyc, so a group may be only a fragment of its pathway.

reaction | equation | compartment | EC | gene rule | PMID
ATP:pantothenate 4'-phosphotransferase | PAN + ATP -> 4-phosphopantothenate + ADP + H+ | cytosol | 2.7.1.33 | MDA3821836.1 | -
ATP:pantothenate 4'-phosphotransferase | N-Pantothenoylcysteine + ATP -> (R)-4'-Phosphopantothenoyl-L-cysteine + ADP + H+ | cytosol | 2.7.1.33 | MDA3821836.1 | -
ATP:pantothenate 4'-phosphotransferase | Pantetheine + ATP -> ADP + H+ + Phosphopantetheine | cytosol | 2.7.1.33, 2.7.1.34 | MDA3821836.1 | -
2,3-Dihydroxy-3-methylbutanoate:NADP+ oxidoreductase (isomerizing) | ALCTT + NADPH + H+ <-> NADP + 2,3-Dihydroxy-isovalerate | cytosol | 1.1.1.86 | MDA3824013.1 | -
2,3-Dihydroxy-3-methylbutanoate hydro-lyase | 2,3-Dihydroxy-isovalerate -> 3-Methyl-2-oxobutanoate + H2O | cytosol | 4.2.1.9 | MDA3821355.1 or MDA3821848.1 | -
5,10-Methylenetetrahydrofolate:3-methyl-2-oxobutanoate hydroxymethyltransferase | H2O + 3-Methyl-2-oxobutanoate + 5-10-Methylenetetrahydrofolate <-> 2-Dehydropantoate + Tetrahydrofolate | cytosol | 2.1.2.11 | MDA3822024.1 | -
[Acyl-carrier-protein] 4'-pantetheine-phosphohydrolase | H2O + ACP -> Phosphopantetheine + apo-ACP + 2 H+ | cytosol | 3.1.4.14 | MDA3821927.1 | -
CoA:apo-[acyl-carrier-protein] pantetheinephosphotransferase | CoA + apo-ACP -> Adenosine 3-5-bisphosphate + ACP | cytosol | 2.7.8.-, 2.7.8.7 | - | -

Genes: MDA3821355.1, MDA3821848.1, MDA3821927.1, MDA3821836.1, MDA3822024.1, MDA3824013.1